One subsystem of Lactobacillus acidipiscis strain ACA-DC 1533 (Tjmoutinho/Lactobacillus), a genome-scale metabolic model of Ligilactobacillus acidipiscis: 3 reactions and 6 genes.
The model file names no subsystems; reactions are grouped by the subsystem or pathway that their identifiers have in BiGG, VMH, KEGG or MetaCyc, so a group may be only a fragment of its pathway.

- ATP + D-fructose-6-phosphate ⇌ ADP + H+ + D-fructose-1,6-bisphosphate in the cytosol. ATP:D-fructose-6-phosphate 1-phosphotransferase (EC 2.7.1.11), encoded by 89059_._5_._peg_._1242 or (89059_._5_._peg_._2157 or 89059_._5_._peg_._707 or 89059_._5_._peg_._994).
- H2O + D-fructose-1,6-bisphosphate → Phosphate + D-fructose-6-phosphate in the cytosol. D-Fructose-1,6-bisphosphate 1-phosphohydrolase (EC 3.1.3.11), encoded by 89059_._5_._peg_._2475.
- D-fructose-1,6-bisphosphate ⇌ Glycerone-phosphate + Glyceraldehyde3-phosphate in the cytosol. D-fructose-1,6-bisphosphate D-glyceraldehyde-3-phosphate-lyase (glycerone-phosphate-forming) (EC 4.1.2.13), encoded by 89059_._5_._peg_._931.

Genes: 89059_._5_._peg_._1242, 89059_._5_._peg_._2157, 89059_._5_._peg_._707, 89059_._5_._peg_._994, 89059_._5_._peg_._2475, 89059_._5_._peg_._931

Subsystem: Methane metabolism